A KEGG organism pathway
Organism: Flavobacterium plurextorum (Prokaryotes > Bacteria > Bacteroidota > Flavobacterium) (part 2 of 2)
Genes are placed on KEGG's reference pathway by orthology. The organism may not use every step.

[Reaction sequence 13 (genes listed for only part of it)]
2) Adenylyl-[sulfur-carrier protein] => Thiocarboxy-[sulfur-carrier protein]. Reaction R07461. No gene is listed for this step.
3) New starting compound: L-Tyrosine => Iminoglycine. L-Tyrosine + S-Adenosyl-L-methionine + Reduced acceptor <=> Iminoglycine + 4-Cresol + 5'-Deoxyadenosine + L-Methionine + Acceptor (R10246, EC 4.1.99.19). Catalysed by 2-iminoacetate synthase: thiH (NLG42_07715).
4) 1-Deoxy-D-xylulose 5-phosphate + Iminoglycine + Thiocarboxy-[sulfur-carrier protein] => 2-[(2R,5Z)-2-Carboxy-4-methylthiazol-5(2H)-ylidene]ethyl phosphate. 1-Deoxy-D-xylulose 5-phosphate + Iminoglycine + Thiocarboxy-[sulfur-carrier protein] <=> 2-[(2R,5Z)-2-Carboxy-4-methylthiazol-5(2H)-ylidene]ethyl phosphate + Sulfur-carrier protein + 2 H2O (R10247, EC 2.8.1.10). Catalysed by thiazole synthase: NLG42_07725.
5) 2-[(2R,5Z)-2-Carboxy-4-methylthiazol-5(2H)-ylidene]ethyl phosphate => 2-(2-Carboxy-4-methylthiazol-5-yl)ethyl phosphate. Reaction R09977. No gene is listed for this step.
6) New starting compound: Aminoimidazole ribotide => 4-Amino-2-methyl-5-(phosphooxymethyl)pyrimidine. Aminoimidazole ribotide + S-Adenosyl-L-methionine <=> 4-Amino-2-methyl-5-(phosphooxymethyl)pyrimidine + 5'-Deoxyadenosine + L-Methionine + Formate + CO (R03472, EC 4.1.99.17). Catalysed by phosphomethylpyrimidine synthase: thiC (NLG42_07745).
7) 4-Amino-2-methyl-5-(phosphooxymethyl)pyrimidine => 4-Amino-5-hydroxymethyl-2-methylpyrimidine diphosphate. ATP + 4-Amino-2-methyl-5-(phosphooxymethyl)pyrimidine <=> ADP + 4-Amino-5-hydroxymethyl-2-methylpyrimidine diphosphate (R04509, EC 2.7.4.7). Catalysed by hydroxymethylpyrimidine/phosphomethylpyrimidine kinase: NLG42_07735.
8) 4-Amino-5-hydroxymethyl-2-methylpyrimidine diphosphate + 2-(2-Carboxy-4-methylthiazol-5-yl)ethyl phosphate => Thiamin monophosphate. 4-Amino-5-hydroxymethyl-2-methylpyrimidine diphosphate + 2-(2-Carboxy-4-methylthiazol-5-yl)ethyl phosphate <=> Thiamin monophosphate + Diphosphate + CO2 (R10712, EC 2.5.1.3). Catalysed by thiamine-phosphate pyrophosphorylase: NLG42_07730, NLG42_07740.
9) Thiamin monophosphate => Thiamin diphosphate. ATP + Thiamin monophosphate <=> ADP + Thiamin diphosphate (R00617, EC 2.7.4.16). Catalysed by thiamine-monophosphate kinase: thiL (NLG42_03760).

[Reaction sequence 14]
1) L-Glutamine => Carbamoyl phosphate. 2 ATP + L-Glutamine + HCO3- + H2O <=> 2 ADP + Orthophosphate + L-Glutamate + Carbamoyl phosphate (R00575, EC 6.3.5.5). Catalysed by carbamoyl-phosphate synthase large subunit: carB (NLG42_00525); carbamoyl-phosphate synthase small subunit: carA (NLG42_01690).
2) Carbamoyl phosphate => N-Carbamoyl-L-aspartate. Carbamoyl phosphate + L-Aspartate <=> Orthophosphate + N-Carbamoyl-L-aspartate (R01397, EC 2.1.3.2). Catalysed by aspartate carbamoyltransferase catalytic subunit: NLG42_20860.
3) N-Carbamoyl-L-aspartate => (S)-Dihydroorotate. (S)-Dihydroorotate + H2O <=> N-Carbamoyl-L-aspartate (R01993, EC 3.5.2.3). Catalysed by dihydroorotase: NLG42_02675, NLG42_12735.
4) (S)-Dihydroorotate => Orotate. (S)-Dihydroorotate + Quinone <=> Orotate + Hydroquinone (R01868, EC 1.3.5.2). Catalysed by dihydroorotate dehydrogenase: NLG42_11570.
5) Orotate + 5-Phospho-alpha-D-ribose 1-diphosphate => Orotidine 5'-phosphate. Orotidine 5'-phosphate + Diphosphate <=> Orotate + 5-Phospho-alpha-D-ribose 1-diphosphate (R01870, EC 2.4.2.10). Catalysed by orotate phosphoribosyltransferase: pyrE (NLG42_13485).
6) Orotidine 5'-phosphate => UMP. Orotidine 5'-phosphate <=> UMP + CO2 (R00965, EC 4.1.1.23). Catalysed by orotidine-5'-phosphate decarboxylase: pyrF (NLG42_12045).

[Reaction sequence 15 (genes listed for only part of it)]
1) Chorismate <=> Isochorismate. Reaction R01717. No gene is listed for this step.
2) Isochorismate => 2-Succinyl-5-enolpyruvyl-6-hydroxy-3-cyclohexene-1-carboxylate. Isochorismate + 2-Oxoglutarate <=> 2-Succinyl-5-enolpyruvyl-6-hydroxy-3-cyclohexene-1-carboxylate + CO2 (R08165, EC 2.2.1.9). Catalysed by 2-succinyl-5-enolpyruvyl-6-hydroxy-3-cyclohexene-1-carboxylate synthase: menD (NLG42_16845).
3) 2-Succinyl-5-enolpyruvyl-6-hydroxy-3-cyclohexene-1-carboxylate => (1R,6R)-6-Hydroxy-2-succinylcyclohexa-2,4-diene-1-carboxylate. Reaction R08166. No gene is listed for this step.
4) (1R,6R)-6-Hydroxy-2-succinylcyclohexa-2,4-diene-1-carboxylate => 2-Succinylbenzoate. Reaction R04031. No gene is listed for this step.
5) 2-Succinylbenzoate => 2-Succinylbenzoyl-CoA. ATP + 2-Succinylbenzoate + CoA <=> AMP + Diphosphate + 2-Succinylbenzoyl-CoA (R04030, EC 6.2.1.26). Catalysed by o-succinylbenzoate---CoA ligase: NLG42_22920.
6) 2-Succinylbenzoyl-CoA => 1,4-Dihydroxy-2-naphthoyl-CoA. 2-Succinylbenzoyl-CoA <=> 1,4-Dihydroxy-2-naphthoyl-CoA + H2O (R07263, EC 4.1.3.36). Catalysed by naphthoate synthase: NLG42_16825.
7) 1,4-Dihydroxy-2-naphthoyl-CoA => 1,4-Dihydroxy-2-naphthoate. 1,4-Dihydroxy-2-naphthoyl-CoA + H2O <=> 1,4-Dihydroxy-2-naphthoate + CoA (R07262, EC 3.1.2.28). Catalysed by 1,4-dihydroxy-2-naphthoyl-CoA hydrolase: NLG42_22695.
8) 1,4-Dihydroxy-2-naphthoate + all-trans-Polyprenyl diphosphate => Demethylmenaquinol. all-trans-Polyprenyl diphosphate + 1,4-Dihydroxy-2-naphthoate <=> Demethylmenaquinol + Diphosphate + CO2 (R10757, EC 2.5.1.74). Catalysed by 1,4-dihydroxy-2-naphthoate polyprenyltransferase: menA (NLG42_16820).
9) Demethylmenaquinol => Menaquinol. Demethylmenaquinol + S-Adenosyl-L-methionine <=> Menaquinol + S-Adenosyl-L-homocysteine (R09736, EC 2.1.1.163). Catalysed by demethylmenaquinone methyltransferase / 2-methoxy-6-polyprenyl-1,4-benzoquinol methylase: ubiE (NLG42_07045).

[Reaction sequence 16 (genes listed for only part of it)]
1) Malonyl-[acyl-carrier protein] => Malonyl-[acp] methyl ester. Reaction R09543. No gene is listed for this step.
2) Malonyl-[acp] methyl ester => 3-Ketoglutaryl-[acp] methyl ester. Malonyl-[acp] methyl ester + Malonyl-[acyl-carrier protein] <=> 3-Ketoglutaryl-[acp] methyl ester + CO2 + Acyl-carrier protein (R10115, EC 2.3.1.179, 2.3.1.41). Catalysed by 3-oxoacyl-[acyl-carrier-protein] synthase I: NLG42_05050, NLG42_05065, NLG42_05135, NLG42_17725; 3-oxoacyl-[acyl-carrier-protein] synthase II: fabF (NLG42_05455).
3) 3-Ketoglutaryl-[acp] methyl ester => 3-Hydroxyglutaryl-[acp] methyl ester. 3-Ketoglutaryl-[acp] methyl ester + NADPH + H+ <=> 3-Hydroxyglutaryl-[acp] methyl ester + NADP+ (R10116, EC 1.1.1.100). Catalysed by 3-oxoacyl-[acyl-carrier protein] reductase: fabG (NLG42_05140), fabG (NLG42_15645), NLG42_21655.
4) 3-Hydroxyglutaryl-[acp] methyl ester => Enoylglutaryl-[acp] methyl ester. 3-Hydroxyglutaryl-[acp] methyl ester <=> Enoylglutaryl-[acp] methyl ester + H2O (R10117, EC 4.2.1.59). Catalysed by 3-hydroxyacyl-[acyl-carrier-protein] dehydratase: NLG42_05010, NLG42_17720, NLG42_23040.
5) Enoylglutaryl-[acp] methyl ester => Glutaryl-[acp] methyl ester. Reaction R10118. No gene is listed for this step.
6) Glutaryl-[acp] methyl ester => 3-Ketopimeloyl-[acp] methyl ester. Glutaryl-[acp] methyl ester + Malonyl-[acyl-carrier protein] <=> 3-Ketopimeloyl-[acp] methyl ester + CO2 + Acyl-carrier protein (R10119, EC 2.3.1.179, 2.3.1.41). Catalysed by 3-oxoacyl-[acyl-carrier-protein] synthase I: NLG42_05050, NLG42_05065, NLG42_05135, NLG42_17725; 3-oxoacyl-[acyl-carrier-protein] synthase II: fabF.
7) 3-Ketopimeloyl-[acp] methyl ester => 3-Hydroxypimeloyl-[acp] methyl ester. 3-Ketopimeloyl-[acp] methyl ester + NADPH + H+ <=> 3-Hydroxypimeloyl-[acp] methyl ester + NADP+ (R10120, EC 1.1.1.100). Catalysed by 3-oxoacyl-[acyl-carrier protein] reductase: fabG, NLG42_21655.
8) 3-Hydroxypimeloyl-[acp] methyl ester => Enoylpimeloyl-[acp] methyl ester. 3-Hydroxypimeloyl-[acp] methyl ester <=> Enoylpimeloyl-[acp] methyl ester + H2O (R10121, EC 4.2.1.59). Catalysed by 3-hydroxyacyl-[acyl-carrier-protein] dehydratase: NLG42_05010, NLG42_17720, NLG42_23040.
9) Enoylpimeloyl-[acp] methyl ester => Pimeloyl-[acyl-carrier protein] methyl ester. Reaction R10122. No gene is listed for this step.
10) Pimeloyl-[acyl-carrier protein] methyl ester => Pimeloyl-[acyl-carrier protein]. Reaction R09725. No gene is listed for this step.

[Reaction sequence 17 (genes listed for only part of it)]
1) Pimeloyl-[acyl-carrier protein] => 8-Amino-7-oxononanoate. Pimeloyl-[acyl-carrier protein] + L-Alanine <=> 8-Amino-7-oxononanoate + Acyl-carrier protein + CO2 (R10124, EC 2.3.1.47). Catalysed by 8-amino-7-oxononanoate synthase: NLG42_03865, NLG42_11350.
2) New starting compound: Pimeloyl-CoA => 8-Amino-7-oxononanoate. Pimeloyl-CoA + L-Alanine <=> 8-Amino-7-oxononanoate + CoA + CO2 (R03210, EC 2.3.1.47). Catalysed by 8-amino-7-oxononanoate synthase: NLG42_03865, NLG42_11350.
3) 8-Amino-7-oxononanoate => 7,8-Diaminononanoate. S-Adenosyl-L-methionine + 8-Amino-7-oxononanoate <=> S-Adenosyl-4-methylthio-2-oxobutanoate + 7,8-Diaminononanoate (R03231, EC 2.6.1.62). Catalysed by adenosylmethionine---8-amino-7-oxononanoate aminotransferase: bioA (NLG42_03830).
4) 7,8-Diaminononanoate => Dethiobiotin. ATP + 7,8-Diaminononanoate + CO2 <=> ADP + Orthophosphate + Dethiobiotin (R03182, EC 6.3.3.3). Catalysed by dethiobiotin synthetase: bioD (NLG42_03835).
5) Dethiobiotin => Biotin. Reaction R01078. No gene is listed for this step.

[Reaction sequence 18 (genes listed for only part of it)]
1) Tetrahydrofolate => 5,10-Methylenetetrahydrofolate. 5,10-Methylenetetrahydrofolate + Glycine + H2O <=> Tetrahydrofolate + L-Serine (R00945, EC 2.1.2.1). Catalysed by glycine hydroxymethyltransferase: NLG42_17170.
2) 5,10-Methylenetetrahydrofolate <=> 5,10-Methenyltetrahydrofolate. 5,10-Methylenetetrahydrofolate + NADP+ <=> 5,10-Methenyltetrahydrofolate + NADPH (R01220, EC 1.5.1.5). Catalysed by methylenetetrahydrofolate dehydrogenase (NADP+) / methenyltetrahydrofolate cyclohydrolase: NLG42_01150.
3) 5,10-Methenyltetrahydrofolate <=> 10-Formyltetrahydrofolate. 5,10-Methenyltetrahydrofolate + H2O <=> 10-Formyltetrahydrofolate + H+ (R01655, EC 3.5.4.9). Catalysed by methylenetetrahydrofolate dehydrogenase (NADP+) / methenyltetrahydrofolate cyclohydrolase: NLG42_01150.
4) 10-Formyltetrahydrofolate => Tetrahydrofolate. Reaction R00943. No gene is listed for this step.

[Further reactions]
* 2-Methoxy-6-all-trans-polyprenyl-1,4-benzoquinol => 5-Methoxy-2-methyl-3-(all-trans-polyprenyl)benzene-1,4-diol. S-Adenosyl-L-methionine + 2-Methoxy-6-all-trans-polyprenyl-1,4-benzoquinol <=> S-Adenosyl-L-homocysteine + 5-Methoxy-2-methyl-3-(all-trans-polyprenyl)benzene-1,4-diol (R09737, EC 2.1.1.201). Catalysed by demethylmenaquinone methyltransferase / 2-methoxy-6-polyprenyl-1,4-benzoquinol methylase: ubiE.
* Coproporphyrin III => Fe-coproporphyrin III. Fe-coproporphyrin III + 2 H+ <=> Coproporphyrin III + Fe2+ (R11329, EC 4.99.1.9). Catalysed by protoporphyrin/coproporphyrin ferrochelatase: hemH.
* D-Fructose 6-phosphate => D-Mannose 6-phosphate. D-Mannose 6-phosphate <=> D-Fructose 6-phosphate (R00772, EC 5.3.1.8). Catalysed by mannose-6-phosphate isomerase: NLG42_01315, NLG42_23255.
* UDP-glucose => UDP-glucuronate. UDP-glucose + H2O + 2 NAD+ <=> UDP-glucuronate + 2 NADH + 2 H+ (R00286, EC 1.1.1.22). Catalysed by UDPglucose 6-dehydrogenase: NLG42_01635.
* 2-Oxo-3-hydroxy-4-phosphobutanoate <=> O-Phospho-4-hydroxy-L-threonine. O-Phospho-4-hydroxy-L-threonine + 2-Oxoglutarate <=> 2-Oxo-3-hydroxy-4-phosphobutanoate + L-Glutamate (R05085, EC 2.6.1.52). Catalysed by phosphoserine aminotransferase: serC (NLG42_12800).
* 3-Amino-2-oxopropyl phosphate => Pyridoxine phosphate. 3-Amino-2-oxopropyl phosphate + 1-Deoxy-D-xylulose 5-phosphate <=> Pyridoxine phosphate + Orthophosphate + 2 H2O (R05838, EC 2.6.99.2). Catalysed by pyridoxine 5-phosphate synthase: NLG42_08200.
* Pyridoxine phosphate => Pyridoxal phosphate. Pyridoxine phosphate + Oxygen <=> Hydrogen peroxide + Pyridoxal phosphate (R00278, EC 1.4.3.5). Catalysed by pyridoxamine 5'-phosphate oxidase: pdxH (NLG42_20845).
* Thiamin monophosphate => Thiamine. Thiamin monophosphate + H2O <=> Thiamine + Orthophosphate (R02135, EC 3.1.3.1). Catalysed by alkaline phosphatase: NLG42_16270, NLG42_20520.
* Thiamine => Thiamin diphosphate. ATP + Thiamine <=> AMP + Thiamin diphosphate (R00619, EC 2.7.6.2). Catalysed by thiamine pyrophosphokinase: NLG42_11395.
* GTP => (8S)-3',8-Cyclo-7,8-dihydroguanosine 5'-triphosphate. GTP + S-Adenosyl-L-methionine + Reduced acceptor <=> (8S)-3',8-Cyclo-7,8-dihydroguanosine 5'-triphosphate + 5'-Deoxyadenosine + L-Methionine + Acceptor (R09394, EC 4.1.99.22). Catalysed by GTP 3',8-cyclase: moaA (NLG42_22270).
* Precursor Z => Molybdopterin. Precursor Z + 2 Thiocarboxy-[sulfur-carrier protein] <=> Molybdopterin + 2 Sulfur-carrier protein (R09395, EC 2.8.1.12). Catalysed by molybdopterin synthase catalytic subunit: NLG42_22280.
* Adenylated molybdopterin => Molybdoenzyme molybdenum cofactor. Adenylated molybdopterin + Molybdate <=> Molybdoenzyme molybdenum cofactor + AMP + H2O (R09735, EC 2.10.1.1). Catalysed by molybdopterin molybdotransferase: NLG42_22305.
* 3-Aminopropanal => beta-Alanine. 3-Aminopropanal + NAD+ + H2O <=> beta-Alanine + NADH + H+ (R00904, EC 1.2.1.3). Catalysed by aldehyde dehydrogenase (NAD+): NLG42_22660.
* 8-Amino-7-(carboxyamino)nonanoate => Dethiobiotin. 8-Amino-7-(carboxyamino)nonanoate + ATP <=> Dethiobiotin + ADP + Orthophosphate (R12934, EC 6.3.3.3). Catalysed by dethiobiotin synthetase: bioD.
* Chorismate => 4-Amino-4-deoxychorismate. Chorismate + L-Glutamine <=> 4-Amino-4-deoxychorismate + L-Glutamate (R01716, EC 2.6.1.85). Catalysed by para-aminobenzoate synthetase component I: NLG42_10980.
* Phylloquinone => Phylloquinol. Phylloquinone + NADH + H+ <=> Phylloquinol + NAD+ (R03816, EC 1.6.5.2). Catalysed by NAD(P)H dehydrogenase (quinone): NLG42_20790.
* Heme => Heme O. Heme + H2O + trans,trans-Farnesyl diphosphate <=> Heme O + Diphosphate (R07411, EC 2.5.1.141). Catalysed by heme o synthase: cyoE (NLG42_08020).
* Heme O => Heme A. Heme O + H2O + 2 Acceptor <=> Heme A + 2 Reduced acceptor (R07412, EC 1.17.99.9). Catalysed by heme a synthase: NLG42_23645.
* GTP => 7,8-Dihydroneopterin 3'-triphosphate. GTP + H2O <=> 7,8-Dihydroneopterin 3'-triphosphate + Formate (R00424, EC 3.5.4.16). Catalysed by GTP cyclohydrolase IA: folE.
* 7,8-Dihydroneopterin 3'-triphosphate => 6-Pyruvoyltetrahydropterin. 7,8-Dihydroneopterin 3'-triphosphate <=> 6-Pyruvoyltetrahydropterin + Triphosphate (R04286, EC 4.2.3.12). Catalysed by 6-pyruvoyltetrahydropterin/6-carboxytetrahydropterin synthase: NLG42_01325, NLG42_02875.
* 4-Methyl-5-(2-phosphooxyethyl)thiazole + 4-Amino-5-hydroxymethyl-2-methylpyrimidine diphosphate => Thiamin monophosphate. 4-Amino-5-hydroxymethyl-2-methylpyrimidine diphosphate + 4-Methyl-5-(2-phosphooxyethyl)thiazole <=> Diphosphate + Thiamin monophosphate (R03223, EC 2.5.1.3). Catalysed by thiamine-phosphate pyrophosphorylase: NLG42_07730, NLG42_07740.
* Menaquinone => Menaquinol. Menaquinone + H+ + NADH <=> Menaquinol + NAD+ (R02964, EC 1.6.5.2). Catalysed by NAD(P)H dehydrogenase (quinone): NLG42_20790.
* NAD+ => NADP+. ATP + NAD+ <=> ADP + NADP+ (R00104, EC 2.7.1.23). Catalysed by NAD+ kinase: NLG42_08190.
* Dihydrofolate <=> Folate. Dihydrofolate + NAD+ <=> Folate + NADH + H+ (R02235, EC 1.5.1.3). Catalysed by dihydrofolate reductase: NLG42_07050.
* Folate => Tetrahydrofolate. Tetrahydrofolate + 2 NAD+ <=> Folate + 2 NADH + 2 H+ (R00937, EC 1.5.1.3). Catalysed by dihydrofolate reductase: NLG42_07050.
* Tetrahydrofolate <=> THF-L-glutamate. ATP + Tetrahydrofolate + L-Glutamate <=> ADP + Orthophosphate + THF-L-glutamate (R00942, EC 6.3.2.17). Catalysed by dihydrofolate synthase / folylpolyglutamate synthase: NLG42_02155.
* Folate => Tetrahydrofolate. Tetrahydrofolate + 2 NADP+ <=> Folate + 2 NADPH + 2 H+ (R00940, EC 1.5.1.3). Catalysed by dihydrofolate reductase: NLG42_07050.
* Dihydrofolate <=> Folate. Dihydrofolate + NADP+ <=> Folate + NADPH + H+ (R02236, EC 1.5.1.3). Catalysed by dihydrofolate reductase: NLG42_07050.
* 4-Amino-5-hydroxymethyl-2-methylpyrimidine => 4-Amino-2-methyl-5-(phosphooxymethyl)pyrimidine. ATP + 4-Amino-5-hydroxymethyl-2-methylpyrimidine <=> ADP + 4-Amino-2-methyl-5-(phosphooxymethyl)pyrimidine (R03471, EC 2.7.1.49). Catalysed by hydroxymethylpyrimidine/phosphomethylpyrimidine kinase: NLG42_07735.
* Enzyme N6-(dihydrolipoyl)lysine <=> Enzyme N6-(lipoyl)lysine. Enzyme N6-(dihydrolipoyl)lysine + NAD+ <=> Enzyme N6-(lipoyl)lysine + NADH + H+ (R07618, EC 1.8.1.4). Catalysed by dihydrolipoyl dehydrogenase: lpdA (NLG42_10965), lpdA (NLG42_22530).
* L-Methionine => S-Adenosyl-L-methionine. Orthophosphate + Diphosphate + S-Adenosyl-L-methionine <=> ATP + L-Methionine + H2O (R00177, EC 2.5.1.6). Catalysed by S-adenosylmethionine synthetase: metK (NLG42_07150).
* Nicotinate => Nicotinate D-ribonucleotide. Nicotinate D-ribonucleotide + Diphosphate + ADP + Orthophosphate <=> Nicotinate + 5-Phospho-alpha-D-ribose 1-diphosphate + ATP + H2O + H+ (R01724, EC 6.3.4.21). Catalysed by nicotinate phosphoribosyltransferase: pncB (NLG42_12850).
* Cob(I)alamin => Cobamide coenzyme. ATP + Cob(I)alamin <=> Triphosphate + Cobamide coenzyme (R01492, EC 2.5.1.17). Catalysed by cob(I)alamin adenosyltransferase: NLG42_24065.
* 3-(4-Hydroxyphenyl)pyruvate => Homogentisate. 3-(4-Hydroxyphenyl)pyruvate + Oxygen <=> Homogentisate + CO2 (R02521, EC 1.13.11.27). Catalysed by 4-hydroxyphenylpyruvate dioxygenase: hppD (NLG42_03610).
* L-Cysteine => [Enzyme]-S-sulfanylcysteine. [Enzyme]-cysteine + L-Cysteine <=> [Enzyme]-S-sulfanylcysteine + L-Alanine (R07460, EC 2.8.1.7). Catalysed by cysteine desulfurase: NLG42_13030.
* 7,8-Dihydrobiopterin => Tetrahydrobiopterin. Tetrahydrobiopterin + NADP+ <=> 7,8-Dihydrobiopterin + NADPH + H+ (R11765, EC 1.5.1.3). Catalysed by dihydrofolate reductase: NLG42_07050.
* THF-polyglutamate <=> THF-polyglutamate. ATP + THF-polyglutamate(n) + L-Glutamate <=> ADP + Orthophosphate + THF-polyglutamate(n+1) (R04241, EC 6.3.2.17). Catalysed by dihydrofolate synthase / folylpolyglutamate synthase: NLG42_02155.

The pathway described above: Biosynthesis of cofactors - Flavobacterium plurextorum
KEGG pathway fplu01240

[Modules complete in this genome]
* Adenine ribonucleotide biosynthesis, IMP => ADP,ATP (M00049)
* Pyrimidine ribonucleotide biosynthesis, UMP => UDP/UTP,CDP/CTP (M00052)
* NAD biosynthesis, aspartate => quinolinate => NAD (M00115)
* Pantothenate biosynthesis, valine/L-aspartate => pantothenate (M00119)
* Coenzyme A biosynthesis, pantothenate => CoA (M00120)
* Heme biosynthesis, plants and bacteria, glutamate => heme (M00121)
* Lipoic acid biosynthesis, plants and bacteria, octanoyl-ACP => dihydrolipoyl-E2/H (M00881)
